651661.0 (lanl/friendlyNets): Lipopolysaccharide biosynthesis
Organism: Dyadobacter psychrophilus
19 reactions and 23 genes.
The model file names no subsystems; reactions are grouped by the subsystem or pathway that their identifiers have in BiGG, VMH, KEGG or MetaCyc, so a group may be only a fragment of its pathway.

1. phosphoenolpyruvate:D-arabinose-5-phosphate C-(1-carboxyvinyl)transferase (phosphate-hydrolysing, 2-carboxy-2-oxoethyl-forming) (rxn02331_c0), EC 2.5.1.55, 4.1.2.16
   Phosphoenolpyruvate + H2O + D-Arabinose5-phosphate -> 3-Deoxy-D-manno-octulosonate8-phosphate + Phosphate  (cytosol)
   Genes: SKC17011.1

2. 3-Deoxy-D-manno-octulosonate-8-phosphate 8-phosphohydrolase (rxn02404_c0), EC 3.1.3.45
   H2O + 3-Deoxy-D-manno-octulosonate8-phosphate -> KDO + Phosphate  (cytosol)
   Genes: SKC10091.1

3. CTP:3-deoxy-D-manno-octulosonate cytidylyltransferase (rxn02405_c0), EC 2.7.7.38
   CTP + KDO -> CMP-KDO + PPi + H+  (cytosol)
   Genes: SKB54192.1

4. CMP-3-deoxy-D-manno-oct-2-ulosonate:(KDO)-lipid IVA 3-deoxy-D-manno-oct-2-ulosonate transferase (rxn03439_c0), EC 2.4.99.13
   KDO-lipid IV(A) + CMP-KDO <-> CMP + H+ + kdo2-lipid iva  (cytosol)
   Genes: SKB98171.1

5. Endotoxin Synthesis (lauroyl transferase) (rxn06865_c0), EC 2.3.1.-, 2.3.1.241
   kdo2-lipid iva + Dodecanoyl-ACP -> Lauroyl-KDO2-lipid IV(A) + ACP  (cytosol)
   Genes: SKB93494.1

6. Endotoxin Synthesis (myristoyl transferase) (rxn06848_c0), EC 2.3.1.-
   Lauroyl-KDO2-lipid IV(A) + Myristoyl-ACP -> kdo2-lipid a + ACP  (cytosol)

7. CMP-3-deoxy-D-manno-oct-2-ulosonate:lipid IVA 3-deoxy-D-manno-oct-2-ulosonate transferase (rxn03182_c0), EC 2.4.99.12
   CMP-KDO + Lipid IV(A) <-> CMP + H+ + KDO-lipid IV(A)  (cytosol)
   Genes: SKB98171.1

8. D-glycero-beta-D-manno-heptose-7-phosphate aldose-ketose-isomerase (rxn03917_c0), EC 5.3.1.28
   Sedoheptulose7-phosphate <-> D-Glycero-D-manno-heptose7-phosphate  (cytosol)
   Genes: SKC16859.1

9. ATP:D-glycero-beta-D-manno-heptose 7-phosphate 1-phosphotransferase (rxn03918_c0), EC 2.7.1.167
   D-Glycero-D-manno-heptose7-phosphate + ATP -> D-Glycero-D-manno-heptose1-7-bisphosphate + ADP + H+  (cytosol)
   Genes: SKC13395.1 or SKB60482.1 or SKC15919.1 or SKC13395.1 or SKB60482.1 or SKC15919.1

10. D-glycero-beta-D-manno-heptose 1,7-bisphosphate 7-phosphohydrolase (rxn03919_c0), EC 3.1.3.82
   H2O + D-Glycero-D-manno-heptose1-7-bisphosphate -> D-Glycero-D-manno-heptose1-phosphate + Phosphate  (cytosol)
   Genes: SKC09135.1 or SKB80796.1

11. ATP:D-glycero-beta-D-manno-heptose 1-phosphate adenylyltransferase (rxn03916_c0), EC 2.7.7.70
   ATP + D-Glycero-D-manno-heptose1-phosphate -> ADP-D-glycero-D-manno-heptose + PPi  (cytosol)
   Genes: SKC13395.1 or SKB60482.1 or SKC15919.1 or SKC13395.1 or SKB60482.1 or SKC15919.1

12. ADP-D-glycero-D-manno-heptose 6-epimerase (rxn03511_c0), EC 5.1.3.20
   ADP-D-glycero-D-manno-heptose <-> ADP-L-glycero-D-manno-heptose  (cytosol)
   Genes: SKB93097.1

13. (R)-3-Hydroxytetradecanoly-[acyl-carrier-protein]:UDP-N-acetyl-glucosamine 3-O-(3-hydroxytetradecanoyl)transferase (rxn06729_c0), EC 2.3.1.129
   UDP-N-acetylglucosamine + H+ + HMA -> UDP-3-O-(beta-hydroxymyristoyl)-N-acetylglucosamine + ACP  (cytosol)
   Genes: SKC00155.1 or SKB75777.1 or SKB91789.1 or SKC17019.1 or SKB75858.1 or SKB78835.1

14. UDP-3-O-[(3R)-3-hydroxymyristoyl]-N-acetylglucosamine amidohydrolase (rxn03146_c0), EC 3.5.1.108
   UDP-3-O-(beta-hydroxymyristoyl)-N-acetylglucosamine + H2O <-> Acetate + UDP-3-O-(beta-hydroxymyristoyl)-D-glucosamine  (cytosol)
   Genes: SKC00148.1

15. (3R)-3-hydroxymyristoyl-[acyl-carrier protein]:UDP-3-O-[(3R)-3-hydroxymyristoyl]-alpha-D-glucosamine N-acetyltransferase (rxn06723_c0), EC 2.3.1.191
   UDP-3-O-(beta-hydroxymyristoyl)-D-glucosamine + HMA -> UDP-2,3-bis(3-hydroxytetradecanoyl)glucosamine + ACP  (cytosol)
   Genes: SKC00144.1

16. UDP-2,3-bis(3-hydroxytetradecanoyl)glucosamine:2,3-bis-(3-hydroxytetradecanoyl)-alpha-D-glucosaminyl-1-phosphate 2,3-bis(3-hydroxytetradecanoyl)-glucosaminyltransferase (rxn03159_c0), EC 2.4.1.182
   UDP-2,3-bis(3-hydroxytetradecanoyl)glucosamine + Lipid X <-> UDP + Lipid A disaccharide  (cytosol)
   Genes: SKB93083.1

17. ATP:2,3,2',3'-tetrakis(3-hydroxytetradecanoyl)-D-glucosaminyl-beta-D-1,6-glucosaminyl-alpha-phosphate 4-O'-phosphotransferase (rxn03181_c0), EC 2.7.1.130
   Lipid A disaccharide + ATP -> Lipid IV(A) + ADP + H+  (cytosol)
   Genes: SKB43735.1

18. UDP-2,3-bis[(3R)-3-hydroxymyristoyl]-alpha-D-glucosamine 2,3-bis[(3R)-3-hydroxymyristoyl]-beta-D-glucosaminyl 1-phosphate phosphohydrolase (rxn03130_c0), EC 3.6.1.54
   H2O + UDP-2,3-bis(3-hydroxytetradecanoyl)glucosamine -> 2 H+ + UMP + Lipid X  (cytosol)
   Genes: SKC00368.1

19. D-glycero-alpha-D-manno-heptose 7-phosphate aldose-ketose-isomerase (rxn16611_c0), EC 5.3.1.28
   Sedoheptulose7-phosphate <-> (5R)-5-[(1R)-1-hydroxy-2-(phosphonatooxy)ethyl]-alpha-D-lyxopyranose  (cytosol)
   Genes: SKC16859.1

Genes: SKB43735.1, SKC17011.1, SKC13395.1, SKB60482.1, SKC15919.1, SKC10091.1, SKC09135.1, SKB80796.1, SKB93083.1, SKC00144.1, SKC16859.1, SKC00148.1, SKB54192.1, SKB93494.1, SKB98171.1, SKC00155.1, SKB75777.1, SKB91789.1, SKC17019.1, SKB75858.1, SKB78835.1, SKC00368.1, SKB93097.1